Path2Models BMID000000141807: Fructose and mannose metabolism
Organism: Methylobacterium sp. (strain 4-46)
18 reactions and 24 genes.
The model assigns no subsystems; reactions are grouped by the KEGG pathway of their KEGG reaction, so a group may be only a fragment of its pathway. Arrows are two-way because the pipeline did not curate directions.

1. D-fructose-1,6-bisphosphate D-glyceraldehyde-3-phosphate-lyase (glycerone-phosphate-forming), EC 4.1.2.13
   D-fructofuranose 1,6-bisphosphate(4-) <-> D-glyceraldehyde 3-phosphate + glycerone phosphate  (intracellular)
   Genes: M446_6004 or MetaCyc_GI2I_2649_MONOMER or MetaCyc_GI2I_6072_MONOMER

2. D-glyceraldehyde-3-phosphate aldose-ketose-isomerase, EC 5.3.1.1
   glycerone phosphate <-> D-glyceraldehyde 3-phosphate  (intracellular)
   Genes: M446_5400 or MetaCyc_GI2I_5464_MONOMER

3. D-Fructose 1-phosphate D-glyceraldehyde-3-phosphate-lyase, EC 4.1.2.13
   D-glyceraldehyde + glycerone phosphate <-> D-fructofuranose 1-phosphate(2-)  (intracellular)
   Genes: M446_6004 or MetaCyc_GI2I_2649_MONOMER or MetaCyc_GI2I_6072_MONOMER

4. Protein-N(pai)-phosphohistidine:sugar N(pai)-phosphotransferase, EC 2.7.1.69
   2 H(+) + Protein histidine + D-fructofuranose 1-phosphate(2-) <-> beta-D-fructofuranose + Protein N(pi)-phospho-L-histidine  (intracellular)
   Genes: M446_3430

5. Protein-N(pai)-phosphohistidine:sugar N(pai)-phosphotransferase, EC 2.7.1.69
   2 H(+) + D-mannopyranose 6-phosphate(2-) + Protein histidine <-> D-mannopyranose + Protein N(pi)-phospho-L-histidine  (intracellular)
   Genes: M446_0228

6. ATP:D-mannose 6-phosphotransferase, EC 2.7.1.1, 2.7.1.7
   H(+) + D-mannopyranose 6-phosphate(2-) + ADP <-> D-mannopyranose + ATP  (intracellular)
   Genes: M446_0228

7. ATP:D-fructose 6-phosphotransferase, EC 2.7.1.1, 2.7.1.4
   H(+) + ADP + beta-D-fructofuranose 6-phosphate(2-) <-> beta-D-fructofuranose + ATP  (intracellular)
   Genes: M446_2296 or M446_3429 or MetaCyc_GI2I_2308_MONOMER

8. ATP:D-fructose 1-phosphotransferase, EC 2.7.1.3
   H(+) + ADP + D-fructofuranose 1-phosphate(2-) <-> beta-D-fructofuranose + ATP  (intracellular)
   Genes: M446_3430

9. L-Fuculose-1-phosphate lactaldehyde-lyase, EC 4.1.2.17
   (S)-lactaldehyde + glycerone phosphate <-> L-fuculose 1-phosphate(2-)  (intracellular)
   Genes: M446_2684

10. D-Fructose-1,6-bisphosphate 1-phosphohydrolase, EC 3.1.3.11
   H2O + D-fructofuranose 1,6-bisphosphate(4-) <-> beta-D-fructofuranose 6-phosphate(2-) + phosphate  (intracellular)
   Genes: M446_2282 or M446_2697 or MetaCyc_GI2I_2294_MONOMER or MetaCyc_GI2I_2718_MONOMER

11. D-mannose-6-phosphate aldose-ketose-isomerase, EC 5.3.1.8
   beta-D-fructofuranose 6-phosphate(2-) <-> D-mannopyranose 6-phosphate(2-)  (intracellular)
   Genes: M446_5186

12. D-mannose 6-phosphate 1,6-phosphomutase, EC 5.4.2.8
   alpha-D-mannose 1-phosphate(2-) <-> D-mannopyranose 6-phosphate(2-)  (intracellular)
   Genes: M446_5187

13. diphosphate:D-fructose-6-phosphate 1-phosphotransferase, EC 2.7.1.90
   H(+) + D-fructofuranose 1,6-bisphosphate(4-) + phosphate <-> diphosphate(3-) + beta-D-fructofuranose 6-phosphate(2-)  (intracellular)
   Genes: M446_1760 or M446_2282 or M446_2697 or MetaCyc_GI2I_1771_MONOMER

14. ATP:D-fructose-6-phosphate 1-phosphotransferase, EC 2.7.1.11
   H(+) + D-fructofuranose 1,6-bisphosphate(4-) + ADP <-> ATP + beta-D-fructofuranose 6-phosphate(2-)  (intracellular)
   Genes: M446_2282 or M446_2697 or MetaCyc_GI2I_1771_MONOMER

15. GTP:alpha-D-mannose-1-phosphate guanylyltransferase, EC 2.7.7.13
   H(+) + GTP + alpha-D-mannose 1-phosphate(2-) <-> diphosphate(3-) + GDP-alpha-D-mannose  (intracellular)
   Genes: M446_5186

16. GDP-mannose 4,6-hydro-lyase (GDP-4-dehydro-6-deoxy-D-mannose-forming), EC 4.2.1.47
   H2O + GDP-4-dehydro-6-deoxy-alpha-D-mannose(2-) <-> GDP-alpha-D-mannose  (intracellular)
   Genes: M446_4019 or M446_5189 or MetaCyc_GI2I_4059_MONOMER or MetaCyc_GI2I_5245_MONOMER

17. GDP:D-mannose-1-phosphate guanylyltransferase, EC 2.7.7.22
   H(+) + GDP-alpha-D-mannose + phosphate <-> H(+) + GDP(2-) + alpha-D-mannose 1-phosphate(2-)  (intracellular)
   Genes: M446_5186 or MetaCyc_GI2I_5242_MONOMER

18. R02438
   L-rhamnofuranose <-> L-rhamnopyranose  (intracellular)